seed.pwy53 in an organism or community that the file does not name
Subsystem of Bacteria_sp_5 (MetabioinfomicsLab/Sanguineti_2025_code), a genome-scale metabolic model of an organism or community that the file does not name. It holds 5 reactions and 3 genes.

1. 2-Phospho-D-glycerate 2,3-phosphomutase (rxn01106_c0), EC 5.4.2.1, 2.7.5.3
   2-Phospho-D-glycerate ⇌ 3-Phosphoglycerate  (cytosol)
   Genes: mca_mca_bin_89263_contig_141944_1043_3

2. 3-phospho-D-glycerate 1,2-phosphomutase (rxn01216_c0), EC 5.4.2.1, 2.7.5.3
   H+ + 1,3-Bisphospho-D-glycerate → DPG  (cytosol)
   Genes: mca_mca_bin_89263_contig_141944_1043_3

3. L-Homoserine:NAD+ oxidoreductase (rxn01301_c0), EC 1.1.1.3
   H+ + NADH + L-Aspartate4-semialdehyde → NAD + L-Homoserine  (cytosol)
   Genes: mca_mca_bin_89263_contig_141944_2301_1084

4. L-Homoserine:NADP+ oxidoreductase (rxn01302_c0), EC 1.1.1.3
   H+ + NADPH + L-Aspartate4-semialdehyde → NADP + L-Homoserine  (cytosol)
   Genes: mca_mca_bin_89263_contig_141944_2301_1084

5. L-Aspartate-4-semialdehyde:NADP+ oxidoreductase (phosphorylating) (rxn01643_c0), EC 1.2.1.11
   Phosphate + NADP + L-Aspartate4-semialdehyde ⇌ H+ + NADPH + 4-Phospho-L-aspartate  (cytosol)
   Genes: mca_mca_bin_89263_contig_118634_1313_3